Transport in Faecalicatena contorta
Subsystem of 39482.0 (lanl/friendlyNets), a genome-scale metabolic model of Faecalicatena contorta. It holds 111 reactions and 168 genes.
The model file names no subsystems; reactions are grouped by the subsystem or pathway that their identifiers have in BiGG, VMH, KEGG or MetaCyc, so a group may be only a fragment of its pathway.

1. Transport of dicarboxylates, extracellular, EC 2.A.56.-.-
   H+ [extracellular space] + Fumarate [extracellular space] <=> Fumarate [cytosol] + H+ [cytosol]
   Genes: WP_050641351.1

2. hydrogenase (ubiquinone-8: 2 protons) (periplasm), EC 1.18.99.1
   H2 [cytosol] + Ubiquinone-8 [cytosol] + 2 H+ [cytosol] => Ubiquinol-8 [cytosol] + 2 H+ [extracellular space]
   Genes: WP_025657858.1

3. Transport of succinate, extracellular, EC 2.A.56.-.-
   Succinate [extracellular space] + H+ [extracellular space] <=> Succinate [cytosol] + H+ [cytosol]
   Genes: WP_050641351.1

4. Lead (Pb+2) ABC transporter
   Pb [cytosol] + H2O [cytosol] + ATP [cytosol] => Pb [extracellular space] + ADP [cytosol] + Phosphate [cytosol] + H+ [cytosol]
   Genes: WP_083487006.1 or WP_083487083.1 or WP_050640156.1 or WP_055154879.1 or WP_055154853.1

5. oligopeptide-transporting ATPase, EC 3.6.3.23, 3.A.1.5.-
   L-alanylglycine [extracellular space] + H2O [cytosol] + ATP [cytosol] => L-alanylglycine [cytosol] + ADP [cytosol] + Phosphate [cytosol] + H+ [cytosol]
   Genes: WP_055153934.1 or WP_055153932.1

6. Dipeptide transport via ABC system (ala-thr), EC 3.A.1.5.-
   ala-L-Thr-L [extracellular space] + H2O [cytosol] + ATP [cytosol] => ala-L-Thr-L [cytosol] + ADP [cytosol] + Phosphate [cytosol] + H+ [cytosol]
   Genes: WP_055153934.1 or WP_055153932.1

7. Dipeptide transport via ABC system (ala-glu), EC 3.A.1.5.-
   ala-L-glu-L [extracellular space] + H2O [cytosol] + ATP [cytosol] => ala-L-glu-L [cytosol] + ADP [cytosol] + Phosphate [cytosol] + H+ [cytosol]
   Genes: WP_055153934.1 or WP_055153932.1

8. salicin transport via PEP:Pyr PTS
   Salicin [extracellular space] + Phosphoenolpyruvate [cytosol] <=> Salicin-6P [cytosol] + Pyruvate [cytosol]
   Genes: (WP_055155291.1 or WP_083487115.1 or WP_055153742.1) and (MWG26_RS20355 [WP_025655809.1] or WP_050640229.1) and (WP_055153828.1 or WP_055153654.1)

9. D-glucosamine transport via PEP:Pyr PTS
   GLUM [extracellular space] + Phosphoenolpyruvate [cytosol] <=> D-Glucosamine phosphate [cytosol] + Pyruvate [cytosol]
   Genes: (WP_055155291.1 or WP_083487115.1 or WP_055153742.1) and (MWG26_RS20355 [WP_025655809.1] or WP_050640229.1)

10. D-fructose transport via PEP:Pyr PTS
   D-Fructose [extracellular space] + Phosphoenolpyruvate [cytosol] <=> D-fructose-1-phosphate [cytosol] + Pyruvate [cytosol]
   Genes: WP_055154619.1 or WP_055154619.1 or WP_050639375.1 or ((WP_055155291.1 or WP_083487115.1 or WP_055153742.1) and (MWG26_RS20355 [WP_025655809.1] or WP_050640229.1))

11. mannitol transport via PEP:Pyr PTS
   D-Mannitol [extracellular space] + Phosphoenolpyruvate [cytosol] <=> D-mannitol-1-phosphate [cytosol] + Pyruvate [cytosol]
   Genes: (WP_055155291.1 or WP_083487115.1 or WP_055153742.1) and (MWG26_RS20355 [WP_025655809.1] or WP_050640229.1)

12. maltose transport via PEP:Pyr PTS
   Maltose [extracellular space] + Phosphoenolpyruvate [cytosol] <=> maltose-6-phosphate [cytosol] + Pyruvate [cytosol]
   Genes: (WP_055155291.1 or WP_083487115.1 or WP_055153742.1) and (MWG26_RS20355 [WP_025655809.1] or WP_050640229.1)

13. sucrose transport via PEP:Pyr PTS
   Sucrose [extracellular space] + Phosphoenolpyruvate [cytosol] <=> 6-Phosphosucrose [cytosol] + Pyruvate [cytosol]
   Genes: WP_055154646.1 or WP_055154646.1 or WP_055154646.1 or ((WP_055155291.1 or WP_083487115.1 or WP_055153742.1) and (MWG26_RS20355 [WP_025655809.1] or WP_050640229.1))

14. Galactitol transport via PEP:Pyr PTS
   Dulcose [extracellular space] + Phosphoenolpyruvate [cytosol] <=> Galactitol 1-phosphate [cytosol] + Pyruvate [cytosol]
   Genes: (WP_055155291.1 or WP_083487115.1 or WP_055153742.1) and (MWG26_RS20355 [WP_025655809.1] or WP_050640229.1)

15. N-Acetyl-D-glucosamine transport via PEP:Pyr PTS
   N-Acetyl-D-glucosamine [extracellular space] + Phosphoenolpyruvate [cytosol] <=> Pyruvate [cytosol] + N-Acetyl-D-glucosamine 6-phosphate [cytosol]
   Genes: (WP_055155291.1 or WP_083487115.1 or WP_055153742.1) and (MWG26_RS20355 [WP_025655809.1] or WP_050640229.1)

16. arbutin transport via PEP:Pyr PTS
   Ursin [extracellular space] + Phosphoenolpyruvate [cytosol] <=> Arbutin-6P [cytosol] + Pyruvate [cytosol]
   Genes: (WP_055155291.1 or WP_083487115.1 or WP_055153742.1) and (MWG26_RS20355 [WP_025655809.1] or WP_050640229.1) and (WP_055153828.1 or WP_055153654.1)

17. D-sorbitol transport via PEP:Pyr PTS (periplasm)
   Sorbitol [extracellular space] + Phosphoenolpyruvate [cytosol] <=> Sorbitol 6-phosphate [cytosol] + Pyruvate [cytosol]
   Genes: (WP_055155291.1 or WP_083487115.1 or WP_055153742.1) and (MWG26_RS20355 [WP_025655809.1] or WP_050640229.1)

18. D-mannose transport via PEP:Pyr PTS
   D-Mannose [extracellular space] + Phosphoenolpyruvate [cytosol] <=> D-mannose-6-phosphate [cytosol] + Pyruvate [cytosol]
   Genes: MWG26_RS21130 [WP_025653611.1] or WP_050638978.1 or WP_050638980.1 or ((WP_055155291.1 or WP_083487115.1 or WP_055153742.1) and (MWG26_RS20355 [WP_025655809.1] or WP_050640229.1)) or MWG26_RS21125 [WP_081732957.1]

19. D-glucose transport via PEP:Pyr PTS
   D-Glucose [extracellular space] + Phosphoenolpyruvate [cytosol] <=> Pyruvate [cytosol] + D-glucose-6-phosphate [cytosol]
   Genes: MWG26_RS08800 [WP_025655660.1] or WP_050641886.1 or MWG26_RS12255 [WP_025657285.1] or ((WP_055155291.1 or WP_083487115.1 or WP_055153742.1) and (MWG26_RS20355 [WP_025655809.1] or WP_050640229.1)) or WP_050640400.1

20. trehalose transport via PEP:Pyr PTS
   TRHL [extracellular space] + Phosphoenolpyruvate [cytosol] <=> Pyruvate [cytosol] + Trehalose 6-phosphate [cytosol]
   Genes: WP_055150421.1 or WP_055153826.1 or ((WP_055155291.1 or WP_083487115.1 or WP_055153742.1) and (MWG26_RS20355 [WP_025655809.1] or WP_050640229.1)) or WP_055150421.1 or WP_055153826.1

21. Cadmium-translocating P-type ATPase, EC 3.6.3.3, 3.6.3.46, 3.A.3.-.-
   Cd2+ [cytosol] + H2O [cytosol] + ATP [cytosol] => Cd2+ [extracellular space] + ADP [cytosol] + Phosphate [cytosol] + H+ [cytosol]
   Genes: WP_083487006.1 or WP_083487083.1 or WP_050640156.1 or WP_055154879.1 or WP_055154853.1

22. ATP phosphohydrolase (disaccharide-importing), EC 3.6.3.18
   LACT [extracellular space] + H2O [cytosol] + ATP [cytosol] => ADP [cytosol] + Phosphate [cytosol] + H+ [cytosol] + LACT [cytosol]
   Genes: WP_055150131.1

23. Cob(1)alamin transport via ABC system (periplasm), EC 3.6.3.33
   Cbl [extracellular space] + H2O [cytosol] + ATP [cytosol] => Cbl [cytosol] + ADP [cytosol] + Phosphate [cytosol] + H+ [cytosol]
   Genes: WP_242843874.1 or WP_050641476.1

24. ATP phosphohydrolase (glycerol-3-phosphate-importing), EC 3.6.3.20, 7.6.2.j
   Glycerol-3-phosphate [extracellular space] + H2O [cytosol] + ATP [cytosol] => ADP [cytosol] + Phosphate [cytosol] + H+ [cytosol] + Glycerol-3-phosphate [cytosol]
   Genes: WP_050642303.1 or WP_050640196.1

25. Na+/glutamate symport
   L-Glutamate [extracellular space] + Na+ [extracellular space] <=> Na+ [cytosol] + L-Glutamate [cytosol]
   Genes: WP_055154205.1 or WP_050638778.1 or WP_050638688.1

26. GLUt2
   L-Glutamate [extracellular space] + H+ [extracellular space] <=> L-Glutamate [cytosol] + H+ [cytosol]
   Genes: WP_055154205.1 or WP_050638688.1

27. calcium transport in/out via proton antiporter, EC 2.A.19.-.-
   Ca2+ [cytosol] + H+ [extracellular space] <=> Ca2+ [extracellular space] + H+ [cytosol]
   Genes: WP_174518403.1

28. nonpolar-amino-acid-transporting ATPase, EC 3.6.3.22
   L-Leucine [extracellular space] + H2O [cytosol] + ATP [cytosol] => L-Leucine [cytosol] + ADP [cytosol] + Phosphate [cytosol] + H+ [cytosol]
   Genes: WP_050641068.1 or WP_055154509.1 or WP_050641065.1 or WP_050641067.1 or WP_050642215.1 or WP_055154508.1

29. Branched chain amino acid:H+ symporter (Leucine)
   H+ [extracellular space] + L-Leucine [extracellular space] <=> H+ [cytosol] + L-Leucine [cytosol]
   Genes: WP_050638734.1 or WP_055152765.1

30. oligopeptide-transporting ATPase, EC 3.6.3.23, 3.A.1.5.-
   Cys-Gly [extracellular space] + H2O [cytosol] + ATP [cytosol] => Cys-Gly [cytosol] + ADP [cytosol] + Phosphate [cytosol] + H+ [cytosol]
   Genes: WP_055153934.1 or WP_055153936.1 or WP_055153932.1 or WP_050639788.1 or WP_173020115.1

31. transport of (r)-3-hydroxybutanoate [extraorganism-cytosol](passive)
   (R)-3-Hydroxybutanoate [extracellular space] <=> (R)-3-Hydroxybutanoate [cytosol]
   Genes: WP_082203041.1

32. D-gluconate transport via proton symport, reversible
   GLCN [extracellular space] + H+ [extracellular space] <=> GLCN [cytosol] + H+ [cytosol]
   Genes: WP_050641401.1

33. Ammonia transport via diffusion
   NH3 [extracellular space] <=> NH3 [cytosol]
   Genes: WP_083487018.1

34. arginine/ornithine antiporter (periplasm)
   L-Arginine [extracellular space] + Ornithine [cytosol] <=> Ornithine [extracellular space] + L-Arginine [cytosol]
   Genes: WP_055153168.1

35. nickel transport via ABC system, EC 3.6.3.24, 7.2.2.i
   Ni2+ [extracellular space] + H2O [cytosol] + ATP [cytosol] => Ni2+ [cytosol] + ADP [cytosol] + Phosphate [cytosol] + H+ [cytosol]
   Genes: WP_050640022.1 or WP_055154981.1 or WP_055154990.1 or WP_050640647.1 or WP_055154980.1 or WP_050640648.1

36. potassium irreversible transport via proton symporter, EC 2.A.37.-.-
   K+ [extracellular space] + H+ [extracellular space] <=> K+ [cytosol] + H+ [cytosol]
   Genes: WP_050639876.1 or WP_050639875.1

37. oligopeptide-transporting ATPase, EC 3.6.3.23, 3.A.1.5.-
   Gly-Met [extracellular space] + H2O [cytosol] + ATP [cytosol] => Gly-Met [cytosol] + ADP [cytosol] + Phosphate [cytosol] + H+ [cytosol]
   Genes: WP_055153934.1 or WP_055153932.1

38. phosphate-transporting ATPase, EC 3.6.3.27, 3.A.1.7.-, 7.3.2.1
   Phosphate [extracellular space] + H2O [cytosol] + ATP [cytosol] => ADP [cytosol] + 2 Phosphate [cytosol] + H+ [cytosol]
   Genes: pstB [WP_025656581.1] or WP_050638933.1 or WP_050642257.1 or WP_055152816.1 or WP_055152994.1 or WP_050639645.1 or WP_055154929.1 or MWG26_RS18020 [WP_025656209.1] or WP_050641074.1 or WP_055154067.1 or WP_050639643.1 or WP_055154499.1 or WP_055154820.1 or WP_050640053.1 or WP_050640836.1 or WP_050640054.1

39. zinc transport via ABC system, EC 3.A.1.15.-, 7.2.2.s
   Zn2+ [extracellular space] + H2O [cytosol] + ATP [cytosol] => Zn2+ [cytosol] + ADP [cytosol] + Phosphate [cytosol] + H+ [cytosol]
   Genes: WP_055154602.1 or WP_055154601.1 or WP_055154603.1

40. oligopeptide-transporting ATPase, EC 3.6.3.23, 3.A.1.5.-
   ala-L-asp-L [extracellular space] + H2O [cytosol] + ATP [cytosol] => ala-L-asp-L [cytosol] + ADP [cytosol] + Phosphate [cytosol] + H+ [cytosol]
   Genes: WP_055153934.1 or WP_055153932.1

41. Branched chain amino acid:H+ symporter (Isoleucine)
   L-Isoleucine [extracellular space] + H+ [extracellular space] <=> H+ [cytosol] + L-Isoleucine [cytosol]
   Genes: WP_050638734.1 or WP_055152765.1

42. 2-dehydro-3-deoxy-D-gluconate transport via proton symport, reversible
   2-keto-3-deoxygluconate [extracellular space] + H+ [extracellular space] <=> 2-keto-3-deoxygluconate [cytosol] + H+ [cytosol]
   Genes: MWG26_RS21095 [WP_025653605.1]

43. Gly-Phe ABC transporters, EC 3.A.1.5.-
   Gly-Phe [extracellular space] + H2O [cytosol] + ATP [cytosol] => ADP [cytosol] + Phosphate [cytosol] + H+ [cytosol] + Gly-Phe [cytosol]
   Genes: WP_055153934.1 or WP_055153932.1

44. spermidine transport via ABC system, EC 3.6.3.31
   Spermidine [extracellular space] + H2O [cytosol] + ATP [cytosol] => Spermidine [cytosol] + ADP [cytosol] + Phosphate [cytosol] + H+ [cytosol]
   Genes: WP_055153438.1 or WP_050642227.1 or WP_055153438.1 or WP_050642226.1

45. D-xylose transport in via proton symport
   Xylose [extracellular space] + H+ [extracellular space] <=> Xylose [cytosol] + H+ [cytosol]
   Genes: WP_055150659.1 or WP_055152612.1 or WP_055153813.1

46. Aspartate-H+ symport
   L-Aspartate [extracellular space] + H+ [extracellular space] <=> L-Aspartate [cytosol] + H+ [cytosol]
   Genes: WP_055154205.1 or WP_050638688.1

47. L-alanine transport in via proton symport
   L-Alanine [extracellular space] + H+ [extracellular space] <=> L-Alanine [cytosol] + H+ [cytosol]
   Genes: WP_055154425.1

48. Alanine-Sodium symporter
   L-Alanine [extracellular space] + Na+ [extracellular space] <=> L-Alanine [cytosol] + Na+ [cytosol]
   Genes: WP_055154425.1

49. Gly-Cys ABC transporters, EC 3.A.1.5.-
   Gly-Cys [extracellular space] + H2O [cytosol] + ATP [cytosol] => ADP [cytosol] + Phosphate [cytosol] + H+ [cytosol] + Gly-Cys [cytosol]
   Genes: WP_055153934.1 or WP_055155015.1 or WP_087148844.1 or WP_055155072.1 or WP_055153932.1

50. putrescine transport via ABC system, EC 3.6.3.31
   Putrescine [extracellular space] + H2O [cytosol] + ATP [cytosol] => ADP [cytosol] + Phosphate [cytosol] + H+ [cytosol] + Putrescine [cytosol]
   Genes: WP_055153438.1 or WP_050642227.1 or WP_055153438.1 or WP_050642226.1

51. Xanthine ion-coupled transport, EC 2.A.40.-.-
   XAN [extracellular space] + H+ [extracellular space] <=> H+ [cytosol] + XAN [cytosol]
   Genes: WP_050641337.1

52. oligopeptide-transporting ATPase, EC 3.6.3.23, 3.A.1.5.-
   Gly-Gln [extracellular space] + H2O [cytosol] + ATP [cytosol] => ADP [cytosol] + Phosphate [cytosol] + H+ [cytosol] + Gly-Gln [cytosol]
   Genes: WP_055153934.1 or WP_055153932.1

53. allantoin transport in via proton symport
   Allantoin [extracellular space] + H+ [extracellular space] <=> Allantoin [cytosol] + H+ [cytosol]
   Genes: WP_055151386.1 or WP_055152945.1 or WP_050641773.1 or WP_050640303.1

54. riboflavin transport in via proton symport
   Riboflavin [extracellular space] + H+ [extracellular space] <=> H+ [cytosol] + Riboflavin [cytosol]
   Genes: WP_055154060.1

55. L-arabinose transport via ABC system
   L-Arabinose [extracellular space] + H2O [cytosol] + ATP [cytosol] => ADP [cytosol] + Phosphate [cytosol] + H+ [cytosol] + L-Arabinose [cytosol]
   Genes: (WP_050641859.1 and WP_050641880.1) or MWG26_RS00290 [WP_025653929.1]

56. ATP phosphohydrolase (disaccharide-importing), EC 3.6.3.18
   Amylotriose [extracellular space] + H2O [cytosol] + ATP [cytosol] => Amylotriose [cytosol] + ADP [cytosol] + Phosphate [cytosol] + H+ [cytosol]
   Genes: MWG26_RS00290 [WP_025653929.1] and (WP_050640501.1 or WP_055151559.1 or WP_055151764.1) and WP_055154608.1 and WP_055153298.1

57. ATP phosphohydrolase (vitamin B12-importing), EC 3.6.3.33
   Vitamin B12r [extracellular space] + H2O [cytosol] + ATP [cytosol] => ADP [cytosol] + Phosphate [cytosol] + H+ [cytosol] + Vitamin B12r [cytosol]
   Genes: WP_242843874.1

58. D-alanine transport via proton symport, EC 2.A.3.1.-
   D-Alanine [extracellular space] + H+ [extracellular space] <=> H+ [cytosol] + D-Alanine [cytosol]
   Genes: WP_055154425.1

59. cytosine transport in via proton symport
   Cytosine [extracellular space] + H+ [extracellular space] <=> Cytosine [cytosol] + H+ [cytosol]
   Genes: WP_055151386.1 or WP_055152945.1 or WP_050641773.1 or WP_050640303.1

60. K(+)-importing ATPase, EC 3.6.3.10, 3.6.3.12, 7.2.2.d
   H2O [cytosol] + ATP [cytosol] + K+ [extracellular space] => ADP [cytosol] + Phosphate [cytosol] + H+ [cytosol] + K+ [cytosol]
   Genes: WP_050639757.1 or WP_050639758.1 or WP_055150348.1

61. Thiamine transporter
   Thiamin [extracellular space] + H+ [extracellular space] <=> Thiamin [cytosol] + H+ [cytosol]
   Genes: WP_055151386.1 or WP_055152945.1 or WP_050641773.1 or WP_050640303.1

62. iron (II) transport via diffusion (extracellular to periplasm)
   Fe2+ [cytosol] <=> Fe2+ [extracellular space]
   Genes: WP_050641299.1 or WP_055154856.1 or WP_207643111.1 or feoB [WP_025656890.1]

63. monosaccharide-transporting ATPase, EC 3.6.3.17
   Thyminose [extracellular space] + H2O [cytosol] + ATP [cytosol] => Thyminose [cytosol] + ADP [cytosol] + Phosphate [cytosol] + H+ [cytosol]
   Genes: (MWG26_RS20390 [WP_044926797.1] or WP_055151020.1 or WP_242857500.1 or WP_050640089.1 or WP_050641147.1 or WP_055153873.1) and (WP_050639362.1 or WP_242857519.1 or WP_055154534.1 or WP_025653924.1 or WP_050642267.1 or WP_055153748.1)

64. Maltose-ABC transport, EC 3.6.3.18, 3.6.3.19, 3.A.1.1.-
   H2O [cytosol] + ATP [cytosol] + Maltose [extracellular space] => ADP [cytosol] + Phosphate [cytosol] + H+ [cytosol] + Maltose [cytosol]
   Genes: ((WP_050640501.1 or WP_055151559.1 or WP_055151764.1) and WP_055154608.1 and WP_055153298.1) or MWG26_RS00290 [WP_025653929.1] or (WP_050641859.1 and WP_050641880.1) or WP_050639748.1 or WP_055151374.1 or WP_050639008.1 or WP_050640500.1 or WP_055152022.1 or WP_055153913.1 or WP_050640197.1 or WP_055151071.1 or WP_055153700.1 or WP_154253423.1 or WP_050641730.1 or WP_055153793.1 or WP_050640631.1 or MWG26_RS00290 [WP_025653929.1] or WP_050641729.1 or WP_083487101.1 or WP_082202777.1 or WP_050640095.1 or WP_055152260.1 or WP_055153516.1 or WP_055155382.1 or WP_050640198.1 or WP_055155307.1 or MWG26_RS14735 [WP_025656881.1] or WP_050639777.1 or WP_055151556.1 or WP_050639289.1 or MWG26_RS18505 [WP_025656143.1]

65. Gly-Try ABC transporters, EC 3.A.1.5.-
   Gly-Tyr [extracellular space] + H2O [cytosol] + ATP [cytosol] => ADP [cytosol] + Phosphate [cytosol] + H+ [cytosol] + Gly-Tyr [cytosol]
   Genes: WP_055153934.1 or WP_055153932.1

66. Proton sodium antiport
   H+ [cytosol] + Na+ [extracellular space] <=> H+ [extracellular space] + Na+ [cytosol]
   Genes: WP_174518403.1 or WP_055150744.1 or WP_050639546.1 or WP_050639546.1

67. Mercury (Hg+2) ABC transporter (periplasm)
   Hg2+ [cytosol] + H2O [cytosol] + ATP [cytosol] => Hg2+ [extracellular space] + ADP [cytosol] + Phosphate [cytosol] + H+ [cytosol]
   Genes: WP_083487006.1 or WP_083487083.1 or WP_050640156.1 or WP_055154879.1 or WP_055154853.1

68. oligopeptide-transporting ATPase, EC 3.6.3.23, 3.A.1.5.-
   Ala-Leu [extracellular space] + H2O [cytosol] + ATP [cytosol] => ADP [cytosol] + Phosphate [cytosol] + H+ [cytosol] + Ala-Leu [cytosol]
   Genes: WP_055153934.1 or WP_055153932.1

69. oligopeptide-transporting ATPase, EC 3.6.3.23
   gly-asp-L [extracellular space] + H2O [cytosol] + ATP [cytosol] => ADP [cytosol] + Phosphate [cytosol] + H+ [cytosol] + gly-asp-L [cytosol]
   Genes: WP_055153934.1 or WP_055153932.1

70. phosphate transport in/out via three Na+ symporter, EC 2.A.58.-.-
   Phosphate [extracellular space] + 3 Na+ [extracellular space] <=> Phosphate [cytosol] + 3 Na+ [cytosol]
   Genes: WP_055152814.1 or WP_055154592.1 or WP_050642414.1

71. Dipeptide transport via ABC system (gly-pro-L), EC 3.A.1.5.-
   gly-pro-L [extracellular space] + H2O [cytosol] + ATP [cytosol] => ADP [cytosol] + Phosphate [cytosol] + H+ [cytosol] + gly-pro-L [cytosol]
   Genes: WP_055153934.1 or WP_055153932.1

72. maltohexaose transport via ABC system (periplasm)
   Maltohexaose [extracellular space] + H2O [cytosol] + ATP [cytosol] => ADP [cytosol] + Phosphate [cytosol] + H+ [cytosol] + Maltohexaose [cytosol]
   Genes: WP_050640501.1 or WP_055151559.1 or WP_055151764.1 or WP_055153298.1 or MWG26_RS00290 [WP_025653929.1] or WP_055154608.1

73. Gly-Leu ABC transporters, EC 3.A.1.5.-
   Gly-Leu [extracellular space] + H2O [cytosol] + ATP [cytosol] => ADP [cytosol] + Phosphate [cytosol] + H+ [cytosol] + Gly-Leu [cytosol]
   Genes: WP_055153934.1 or WP_055153932.1

74. nonpolar-amino-acid-transporting ATPase, EC 3.6.3.22
   H2O [cytosol] + ATP [cytosol] + L-Isoleucine [extracellular space] => ADP [cytosol] + Phosphate [cytosol] + H+ [cytosol] + L-Isoleucine [cytosol]
   Genes: WP_050641065.1 or WP_050641067.1 or WP_050642215.1 or WP_055154508.1 or WP_050641068.1 or WP_055154509.1

75. Biotin ABC transporter
   BIOT [extracellular space] + H2O [cytosol] + ATP [cytosol] => ADP [cytosol] + Phosphate [cytosol] + H+ [cytosol] + BIOT [cytosol]
   Genes: WP_083487204.1

76. Vitamin ABC transport
   Vitamin B12 [extracellular space] + H2O [cytosol] + ATP [cytosol] => Vitamin B12 [cytosol] + ADP [cytosol] + Phosphate [cytosol] + H+ [cytosol]
   Genes: WP_242843874.1 or WP_050641476.1

77. Dipeptide transport via ABC system (gly-glu)
   gly-glu-L [extracellular space] + H2O [cytosol] + ATP [cytosol] => ADP [cytosol] + Phosphate [cytosol] + H+ [cytosol] + gly-glu-L [cytosol]
   Genes: WP_055153934.1 or WP_055153932.1

78. L-valine transport in via proton symport
   L-Valine [extracellular space] + H+ [extracellular space] <=> H+ [cytosol] + L-Valine [cytosol]
   Genes: WP_050638734.1 or WP_055152765.1

79. oligopeptide-transporting ATPase, EC 3.6.3.23, 3.A.1.5.-
   Ala-Gln [extracellular space] + H2O [cytosol] + ATP [cytosol] => ADP [cytosol] + Phosphate [cytosol] + H+ [cytosol] + Ala-Gln [cytosol]
   Genes: WP_055153934.1 or WP_055153932.1

80. Uracil permease, EC 2.A.40.-.-
   Uracil [extracellular space] + H+ [extracellular space] <=> H+ [cytosol] + Uracil [cytosol]
   Genes: WP_055151386.1 or WP_055152945.1 or WP_050641773.1 or WP_050640303.1 or WP_050639910.1 or WP_050639910.1

81. Dipeptide transport via ABC system (met-ala), EC 3.A.1.5.-
   met-L-ala-L [extracellular space] + H2O [cytosol] + ATP [cytosol] => ADP [cytosol] + Phosphate [cytosol] + H+ [cytosol] + met-L-ala-L [cytosol]
   Genes: WP_055153934.1 or WP_055153932.1

82. nonpolar-amino-acid-transporting ATPase, EC 3.6.3.22
   H2O [cytosol] + ATP [cytosol] + L-Valine [extracellular space] => ADP [cytosol] + Phosphate [cytosol] + H+ [cytosol] + L-Valine [cytosol]
   Genes: WP_050641065.1 or WP_050641067.1 or WP_050642215.1 or WP_055154508.1 or WP_050641068.1 or WP_055154509.1

83. Dipeptide transport via ABC system (gly-asn), EC 3.A.1.5.-
   gly-asn-L [extracellular space] + H2O [cytosol] + ATP [cytosol] => gly-asn-L [cytosol] + ADP [cytosol] + Phosphate [cytosol] + H+ [cytosol]
   Genes: WP_055153934.1 or WP_055153932.1

84. Potassium uptake, EC 1.A.1.-.-
   K+ [extracellular space] <=> K+ [cytosol]
   Genes: WP_050639583.1

85. oligopeptide-transporting ATPase, EC 3.6.3.23, 3.A.1.5.-
   Ala-His [extracellular space] + H2O [cytosol] + ATP [cytosol] => ADP [cytosol] + Phosphate [cytosol] + H+ [cytosol] + Ala-His [cytosol]
   Genes: WP_055153934.1 or WP_055153932.1

86. D-Glucose-ABC transport, EC 7.5.2.-
   H2O [cytosol] + ATP [cytosol] + D-Glucose [extracellular space] => ADP [cytosol] + Phosphate [cytosol] + D-Glucose [cytosol] + H+ [cytosol]
   Genes: (WP_050641859.1 and WP_050641880.1) or MWG26_RS00290 [WP_025653929.1]

87. 2-Aminoethylphosphonate transport via ABC system
   Ciliatine [extracellular space] + H2O [cytosol] + ATP [cytosol] => ADP [cytosol] + Phosphate [cytosol] + H+ [cytosol] + Ciliatine [cytosol]
   Genes: WP_055154379.1 or WP_050641481.1

88. Adenosylcobalamin transport via ABC system (periplasm), EC 3.6.3.33
   Calomide [extracellular space] + H2O [cytosol] + ATP [cytosol] => ADP [cytosol] + Phosphate [cytosol] + H+ [cytosol] + Calomide [cytosol]
   Genes: WP_050641476.1 or WP_242843874.1

89. D-alanyl-D-alanine (DalaDala) transport via ABC system (periplasm), EC 3.6.3.23
   Ala-Ala [extracellular space] + H2O [cytosol] + ATP [cytosol] => ADP [cytosol] + Phosphate [cytosol] + H+ [cytosol] + Ala-Ala [cytosol]
   Genes: WP_055153936.1 or WP_050639788.1 or WP_173020115.1

90. Chloride/proton antiport
   2 Cl- [extracellular space] + H+ [cytosol] <=> 2 Cl- [cytosol] + H+ [extracellular space]
   Genes: WP_050638958.1

91. H2Ot5
   H2O [cytosol] => H2O [extracellular space]

92. ATP phosphohydrolase (ferric-ion-transporting), EC 3.6.3.30, 7.2.2.e
   fe3 [extracellular space] + H2O [cytosol] + ATP [cytosol] => fe3 [cytosol] + ADP [cytosol] + Phosphate [cytosol] + H+ [cytosol]

93. O2 transport via diffusion
   O2 [extracellular space] <=> O2 [cytosol]

94. CO2 transporter via diffusion
   CO2 [extracellular space] <=> CO2 [cytosol]

95. Transport of 7,8-diaminononanoate, extracellular
   7-8-Diaminononanoate [cytosol] + H+ [cytosol] => H+ [extracellular space] + 7-8-Diaminononanoate [extracellular space]

96. Dephospho-CoA transporter
   2 H+ [extracellular space] + Dephospho-CoA [extracellular space] => 2 H+ [cytosol] + Dephospho-CoA [cytosol]

97. Heme transport via ABC system
   H2O [cytosol] + ATP [cytosol] + Heme [extracellular space] => ADP [cytosol] + Phosphate [cytosol] + Heme [cytosol] + H+ [cytosol]

98. manganese transport in via proton symport, EC 2.A.55.-.-
   Mn2+ [extracellular space] + H+ [extracellular space] => Mn2+ [cytosol] + H+ [cytosol]

99. folate transport via proton simport
   H+ [extracellular space] + Folate [extracellular space] => H+ [cytosol] + Folate [cytosol]

100. 1,2 diacylglycerol transport via flipping (periplasm to cytoplasm, n-C18:0)
   1,2-Diacyl-sn-glycerol dioctadecanoyl [extracellular space] => 1,2-Diacyl-sn-glycerol dioctadecanoyl [cytosol]

101. Reduced glutathione via ABC system (periplasm), EC 7.4.2.i
   H2O [cytosol] + ATP [cytosol] + GSH [extracellular space] => ADP [cytosol] + Phosphate [cytosol] + GSH [cytosol] + H+ [cytosol]

102. TRANS-RXNBWI-115525
   H+ [cytosol] + fe3 [extracellular space] => H+ [extracellular space] + fe3 [cytosol]

103. Copper transport via ABC system
   Cu2+ [extracellular space] + H2O [cytosol] + ATP [cytosol] => Cu2+ [cytosol] + ADP [cytosol] + Phosphate [cytosol] + H+ [cytosol]
   Genes: WP_083487006.1 or WP_083487083.1 or WP_050640156.1 or WP_055154879.1 or WP_055154853.1

104. Copper-transporting ATPase, EC 3.6.3.-, 3.6.3.4, 3.A.3.-.-
   H2O [cytosol] + ATP [cytosol] + Cu2+ [cytosol] => ADP [cytosol] + Phosphate [cytosol] + Cu2+ [extracellular space] + H+ [cytosol]
   Genes: WP_083487006.1 or WP_083487083.1 or WP_050640156.1 or WP_055154879.1 or WP_055154853.1

105. Cobalt-ABC transport
   Co2+ [extracellular space] + H2O [cytosol] + ATP [cytosol] => ADP [cytosol] + Phosphate [cytosol] + H+ [cytosol] + Co2+ [cytosol]
   Genes: WP_050639820.1 or WP_050639821.1 or MWG26_RS13260 [WP_025657094.1] or WP_050639819.1

106. cobalt (Co+2) transport via diffusion (extracellular to periplasm)
   Co2+ [cytosol] <=> Co2+ [extracellular space]
   Genes: WP_055154541.1

107. monosaccharide-transporting ATPase, EC 3.6.3.17
   D-Ribose [extracellular space] + H2O [cytosol] + ATP [cytosol] => ADP [cytosol] + Phosphate [cytosol] + H+ [cytosol] + D-Ribose [cytosol]
   Genes: ((MWG26_RS20390 [WP_044926797.1] or WP_055151020.1 or WP_242857500.1 or WP_050640089.1 or WP_050641147.1 or WP_055153873.1) and (WP_050639362.1 or WP_242857519.1 or WP_055154534.1 or WP_025653924.1 or WP_050642267.1 or WP_055153748.1)) or WP_050641357.1

108. D-ribose transport out via ABC system, EC 3.A.1.2.-
   H2O [cytosol] + ATP [cytosol] + D-Ribose [cytosol] => ADP [cytosol] + Phosphate [cytosol] + H+ [cytosol] + D-Ribose [extracellular space]
   Genes: (MWG26_RS20390 [WP_044926797.1] or WP_055151020.1 or WP_242857500.1 or WP_050640089.1 or WP_050641147.1 or WP_055153873.1) and (WP_050639362.1 or WP_242857519.1 or WP_055154534.1 or WP_025653924.1 or WP_050642267.1 or WP_055153748.1)

109. magnesium transport in/out via permease (no H+), EC 1.A.35.-.-
   Mg [cytosol] <=> Mg [extracellular space]
   Genes: WP_055154541.1

110. Mg2+-importing ATPase, EC 3.6.3.2, 7.2.2.m
   H2O [cytosol] + ATP [cytosol] + Mg [extracellular space] => ADP [cytosol] + Phosphate [cytosol] + H+ [cytosol] + Mg [cytosol]

111. magnesium (Mg+2) transport in/out via proton antiport (periplasm)
   2 H+ [cytosol] + Mg [extracellular space] => 2 H+ [extracellular space] + Mg [cytosol]